A KEGG organism pathway
Organism: Pedobacter sp. WC2423 (Prokaryotes > Bacteria > Bacteroidota > Pedobacter)
Genes are placed on KEGG's reference pathway by orthology. The organism may not use every step.
Only part of this genome's gene assignments is listed here.

Reaction sequence 1 (genes listed for only part of it):
1. Pyruvate => (S)-2-Acetolactate. (S)-2-Acetolactate + CO2 <=> 2 Pyruvate (R00226, EC 2.2.1.6). Catalysed by acetolactate synthase I/II/III large subunit: ilvB (AB3G38_12770); acetolactate synthase I/III small subunit: ilvN (AB3G38_12775).
2. (S)-2-Acetolactate <=> 3-Hydroxy-3-methyl-2-oxobutanoic acid (R05071, EC 1.1.1.86). Catalysed by ketol-acid reductoisomerase: ilvC (AB3G38_12780).
3. 3-Hydroxy-3-methyl-2-oxobutanoic acid => (R)-2,3-Dihydroxy-3-methylbutanoate. (R)-2,3-Dihydroxy-3-methylbutanoate + NADP+ <=> 3-Hydroxy-3-methyl-2-oxobutanoic acid + NADPH + H+ (R04440, EC 1.1.1.86). Catalysed by ketol-acid reductoisomerase: ilvC.
  Alternative to steps 2-3: (S)-2-Acetolactate => (R)-2,3-Dihydroxy-3-methylbutanoate. (R)-2,3-Dihydroxy-3-methylbutanoate + NADP+ <=> (S)-2-Acetolactate + NADPH + H+ (R04439, EC 1.1.1.86). Catalysed by ketol-acid reductoisomerase: ilvC.
4. (R)-2,3-Dihydroxy-3-methylbutanoate => 3-Methyl-2-oxobutanoic acid. (R)-2,3-Dihydroxy-3-methylbutanoate <=> 3-Methyl-2-oxobutanoic acid + H2O (R04441, EC 4.2.1.9). Catalysed by dihydroxy-acid dehydratase: ilvD (AB3G38_12765).
5. 3-Methyl-2-oxobutanoic acid <=> L-Valine. Reaction R01214.
6. New starting compound: 2-Oxobutanoate => (S)-2-Aceto-2-hydroxybutanoate. Pyruvate + 2-Oxobutanoate <=> (S)-2-Aceto-2-hydroxybutanoate + CO2 (R08648, EC 2.2.1.6). Catalysed by acetolactate synthase I/II/III large subunit: ilvB; acetolactate synthase I/III small subunit: ilvN.
7. (S)-2-Aceto-2-hydroxybutanoate <=> (R)-3-Hydroxy-3-methyl-2-oxopentanoate (R05069, EC 1.1.1.86). Catalysed by ketol-acid reductoisomerase: ilvC.
8. (R)-3-Hydroxy-3-methyl-2-oxopentanoate => (R)-2,3-Dihydroxy-3-methylpentanoate. (R)-2,3-Dihydroxy-3-methylpentanoate + NADP+ <=> (R)-3-Hydroxy-3-methyl-2-oxopentanoate + NADPH + H+ (R05068, EC 1.1.1.86). Catalysed by ketol-acid reductoisomerase: ilvC.
9. (R)-2,3-Dihydroxy-3-methylpentanoate => (S)-3-Methyl-2-oxopentanoic acid. (R)-2,3-Dihydroxy-3-methylpentanoate <=> (S)-3-Methyl-2-oxopentanoic acid + H2O (R05070, EC 4.2.1.9). Catalysed by dihydroxy-acid dehydratase: ilvD.
10. (S)-3-Methyl-2-oxopentanoic acid <=> L-Isoleucine. Reaction R02199.

Reaction sequence 2:
1. 5-Phospho-alpha-D-ribose 1-diphosphate => 1-(5-Phospho-D-ribosyl)-ATP. 1-(5-Phospho-D-ribosyl)-ATP + Diphosphate <=> ATP + 5-Phospho-alpha-D-ribose 1-diphosphate (R01071, EC 2.4.2.17). Catalysed by ATP phosphoribosyltransferase: hisG (AB3G38_11925).
2. 1-(5-Phospho-D-ribosyl)-ATP => Phosphoribosyl-AMP. 1-(5-Phospho-D-ribosyl)-ATP + H2O <=> Phosphoribosyl-AMP + Diphosphate (R04035, EC 3.6.1.31). Catalysed by phosphoribosyl-AMP cyclohydrolase / phosphoribosyl-ATP pyrophosphohydrolase: hisIE (AB3G38_11960).
3. Phosphoribosyl-AMP => 5-(5-Phospho-D-ribosylaminoformimino)-1-(5-phosphoribosyl)-imidazole-4-carboxamide. Phosphoribosyl-AMP + H2O <=> 5-(5-Phospho-D-ribosylaminoformimino)-1-(5-phosphoribosyl)-imidazole-4-carboxamide (R04037, EC 3.5.4.19). Catalysed by phosphoribosyl-AMP cyclohydrolase / phosphoribosyl-ATP pyrophosphohydrolase: hisIE.
4. 5-(5-Phospho-D-ribosylaminoformimino)-1-(5-phosphoribosyl)-imidazole-4-carboxamide <=> N-(5'-Phospho-D-1'-ribulosylformimino)-5-amino-1-(5''-phospho-D-ribosyl)-4-imidazolecarboxamide (R04640, EC 5.3.1.16). Catalysed by phosphoribosylformimino-5-aminoimidazole carboxamide ribotide isomerase: hisA (AB3G38_11950).
5. N-(5'-Phospho-D-1'-ribulosylformimino)-5-amino-1-(5''-phospho-D-ribosyl)-4-imidazolecarboxamide => D-erythro-1-(Imidazol-4-yl)glycerol 3-phosphate. N-(5'-Phospho-D-1'-ribulosylformimino)-5-amino-1-(5''-phospho-D-ribosyl)-4-imidazolecarboxamide + L-Glutamine <=> D-erythro-1-(Imidazol-4-yl)glycerol 3-phosphate + 1-(5'-Phosphoribosyl)-5-amino-4-imidazolecarboxamide + L-Glutamate (R04558, EC 4.3.2.10). Catalysed by imidazole glycerol-phosphate synthase subunit HisF: hisF (AB3G38_11955); imidazole glycerol-phosphate synthase subunit HisH: hisH (AB3G38_11945).
6. D-erythro-1-(Imidazol-4-yl)glycerol 3-phosphate => 3-(Imidazol-4-yl)-2-oxopropyl phosphate. D-erythro-1-(Imidazol-4-yl)glycerol 3-phosphate <=> 3-(Imidazol-4-yl)-2-oxopropyl phosphate + H2O (R03457, EC 4.2.1.19). Catalysed by imidazoleglycerol-phosphate dehydratase / histidinol-phosphatase: hisB (AB3G38_11940).
7. 3-(Imidazol-4-yl)-2-oxopropyl phosphate => L-Histidinol phosphate. L-Histidinol phosphate + 2-Oxoglutarate <=> 3-(Imidazol-4-yl)-2-oxopropyl phosphate + L-Glutamate (R03243, EC 2.6.1.9). Catalysed by histidinol-phosphate aminotransferase: hisC (AB3G38_11935).
8. L-Histidinol phosphate => L-Histidinol. L-Histidinol phosphate + H2O <=> L-Histidinol + Orthophosphate (R03013, EC 3.1.3.15). Catalysed by imidazoleglycerol-phosphate dehydratase / histidinol-phosphatase: hisB.
9. L-Histidinol => L-Histidinal. L-Histidinol + NAD+ <=> L-Histidinal + NADH + H+ (R03012, EC 1.1.1.23). Catalysed by histidinol dehydrogenase: hisD (AB3G38_11930).
10. L-Histidinal => L-Histidine. L-Histidinal + H2O + NAD+ <=> L-Histidine + NADH + H+ (R01163, EC 1.1.1.23). Catalysed by histidinol dehydrogenase: hisD.

Reaction sequence 3 (genes listed for only part of it):
1. Glycerone phosphate <=> D-Glyceraldehyde 3-phosphate. D-Glyceraldehyde 3-phosphate <=> Glycerone phosphate (R01015, EC 5.3.1.1). Catalysed by triosephosphate isomerase (TIM): tpiA (AB3G38_24450).
2. D-Glyceraldehyde 3-phosphate <=> 3-Phospho-D-glyceroyl phosphate. D-Glyceraldehyde 3-phosphate + Orthophosphate + NAD+ <=> 3-Phospho-D-glyceroyl phosphate + NADH + H+ (R01061, EC 1.2.1.12). Catalysed by glyceraldehyde 3-phosphate dehydrogenase (phosphorylating): gap (AB3G38_12290).
3. 3-Phospho-D-glyceroyl phosphate <=> 3-Phospho-D-glycerate. Reaction R01512.
4. 3-Phospho-D-glycerate <=> 2-Phospho-D-glycerate. 2-Phospho-D-glycerate <=> 3-Phospho-D-glycerate (R01518, EC 5.4.2.12). Catalysed by 2,3-bisphosphoglycerate-independent phosphoglycerate mutase: gpmI (AB3G38_21235).
5. 2-Phospho-D-glycerate <=> Phosphoenolpyruvate. 2-Phospho-D-glycerate <=> Phosphoenolpyruvate + H2O (R00658, EC 4.2.1.11). Catalysed by enolase 1/2/3: eno (AB3G38_19910).
6. Phosphoenolpyruvate => Pyruvate. ATP + Pyruvate <=> ADP + Phosphoenolpyruvate (R00200, EC 2.7.1.40). Catalysed by pyruvate kinase: pyk (AB3G38_16260).

Reaction sequence 4:
1. D-Fructose 6-phosphate + D-Glyceraldehyde 3-phosphate <=> D-Erythrose 4-phosphate + D-Xylulose 5-phosphate (R01067, EC 2.2.1.1). Catalysed by transketolase: tkt (AB3G38_18770).
2. D-Erythrose 4-phosphate + D-Fructose 6-phosphate <=> Sedoheptulose 7-phosphate + D-Glyceraldehyde 3-phosphate. Sedoheptulose 7-phosphate + D-Glyceraldehyde 3-phosphate <=> D-Erythrose 4-phosphate + D-Fructose 6-phosphate (R08575, EC 2.2.1.2). Catalysed by transaldolase: fsa (AB3G38_04965), tal (AB3G38_20055).
3. Sedoheptulose 7-phosphate + D-Glyceraldehyde 3-phosphate <=> D-Ribose 5-phosphate + D-Xylulose 5-phosphate (R01641, EC 2.2.1.1). Catalysed by transketolase: tkt.
4. D-Xylulose 5-phosphate <=> D-Ribulose 5-phosphate. D-Ribulose 5-phosphate <=> D-Xylulose 5-phosphate (R01529, EC 5.1.3.1). Catalysed by ribulose-phosphate 3-epimerase: rpe (AB3G38_03605).
5. D-Ribulose 5-phosphate <=> D-Ribose 5-phosphate. D-Ribose 5-phosphate <=> D-Ribulose 5-phosphate (R01056, EC 5.3.1.6). Catalysed by ribose 5-phosphate isomerase A: rpiA (AB3G38_00230); ribose 5-phosphate isomerase B: rpiB (AB3G38_14805).

Reaction sequence 5:
1. D-Ribulose 5-phosphate + Formaldehyde <=> D-arabino-Hex-3-ulose 6-phosphate (R05338, EC 4.1.2.43). Catalysed by 3-hexulose-6-phosphate synthase: hxlA (AB3G38_13345).
2. D-arabino-Hex-3-ulose 6-phosphate <=> D-Fructose 6-phosphate (R05339, EC 5.3.1.27). Catalysed by 6-phospho-3-hexuloisomerase: hxlB (AB3G38_13340).
3. D-Fructose 6-phosphate <=> D-Fructose 1,6-bisphosphate. ATP + D-Fructose 6-phosphate <=> ADP + D-Fructose 1,6-bisphosphate (R00756, EC 2.7.1.11). Catalysed by 6-phosphofructokinase 1: pfkA (AB3G38_12280), pfkA (AB3G38_16960).
4. D-Fructose 1,6-bisphosphate <=> D-Glyceraldehyde 3-phosphate. D-Fructose 1,6-bisphosphate <=> Glycerone phosphate + D-Glyceraldehyde 3-phosphate (R01068, EC 4.1.2.13). Catalysed by fructose-bisphosphate aldolase, class II: fbaA (AB3G38_22330).

Reaction sequence 6 (genes listed for only part of it):
1. L-Glutamate => L-Glutamyl 5-phosphate. ATP + L-Glutamate <=> ADP + L-Glutamyl 5-phosphate (R00239, EC 2.7.2.11). Catalysed by glutamate 5-kinase: proB (AB3G38_05055).
2. L-Glutamyl 5-phosphate => L-Glutamate 5-semialdehyde. Reaction R03313.
3. L-Glutamate 5-semialdehyde => (S)-1-Pyrroline-5-carboxylate. L-Glutamate 5-semialdehyde <=> (S)-1-Pyrroline-5-carboxylate + H2O (R03314). Non-enzymatic.
4. (S)-1-Pyrroline-5-carboxylate => L-Proline. L-Proline + NADP+ <=> (S)-1-Pyrroline-5-carboxylate + NADPH + H+ (R01251, EC 1.5.1.2). Catalysed by pyrroline-5-carboxylate reductase: proC (AB3G38_16340).

Reaction sequence 7 (genes listed for only part of it):
1. L-Aspartate => 4-Phospho-L-aspartate. ATP + L-Aspartate <=> ADP + 4-Phospho-L-aspartate (R00480, EC 2.7.2.4). Catalysed by bifunctional aspartokinase / homoserine dehydrogenase 1: thrA (AB3G38_14710).
2. 4-Phospho-L-aspartate => L-Aspartate 4-semialdehyde. Reaction R02291.
3. L-Aspartate 4-semialdehyde => (2S,4S)-4-Hydroxy-2,3,4,5-tetrahydrodipicolinate. L-Aspartate 4-semialdehyde + Pyruvate <=> (2S,4S)-4-Hydroxy-2,3,4,5-tetrahydrodipicolinate + H2O (R10147, EC 4.3.3.7). Catalysed by 4-hydroxy-tetrahydrodipicolinate synthase: dapA (AB3G38_12350).
4. (2S,4S)-4-Hydroxy-2,3,4,5-tetrahydrodipicolinate => 2,3,4,5-Tetrahydrodipicolinate. 2,3,4,5-Tetrahydrodipicolinate + NAD+ + H2O <=> (2S,4S)-4-Hydroxy-2,3,4,5-tetrahydrodipicolinate + NADH + H+ (R04198, EC 1.17.1.8). Catalysed by 4-hydroxy-tetrahydrodipicolinate reductase: dapB (AB3G38_00130), dapB (AB3G38_13445). Alternatively: 2,3,4,5-Tetrahydrodipicolinate + NADP+ + H2O <=> (2S,4S)-4-Hydroxy-2,3,4,5-tetrahydrodipicolinate + NADPH + H+ (R04199, EC 1.17.1.8). Catalysed by 4-hydroxy-tetrahydrodipicolinate reductase: dapB.
5. 2,3,4,5-Tetrahydrodipicolinate => N-Succinyl-2-L-amino-6-oxoheptanedioate. Succinyl-CoA + 2,3,4,5-Tetrahydrodipicolinate + H2O <=> CoA + N-Succinyl-2-L-amino-6-oxoheptanedioate (R04365, EC 2.3.1.117). Catalysed by 2,3,4,5-tetrahydropyridine-2,6-dicarboxylate N-succinyltransferase: AB3G38_20600.
6. N-Succinyl-2-L-amino-6-oxoheptanedioate => N-Succinyl-LL-2,6-diaminoheptanedioate. Reaction R04475.
7. N-Succinyl-LL-2,6-diaminoheptanedioate => LL-2,6-Diaminoheptanedioate. Reaction R02734.
8. LL-2,6-Diaminoheptanedioate <=> meso-2,6-Diaminoheptanedioate (R02735, EC 5.1.1.7). Catalysed by diaminopimelate epimerase: dapF (AB3G38_17980).
9. meso-2,6-Diaminoheptanedioate => L-Lysine. meso-2,6-Diaminoheptanedioate <=> L-Lysine + CO2 (R00451, EC 4.1.1.20). Catalysed by diaminopimelate decarboxylase: lysA (AB3G38_00630).

Reaction sequence 8 (genes listed for only part of it):
1. L-Aspartate => 4-Phospho-L-aspartate. Reaction R00480 (thrA), as in step 1 of reaction sequence 7.
2. 4-Phospho-L-aspartate => L-Aspartate 4-semialdehyde. Reaction R02291.
3. L-Aspartate 4-semialdehyde => L-Homoserine. L-Homoserine + NAD+ <=> L-Aspartate 4-semialdehyde + NADH + H+ (R01773, EC 1.1.1.3). Catalysed by homoserine dehydrogenase: AB3G38_07050; bifunctional aspartokinase / homoserine dehydrogenase 1: thrA. Alternatively: L-Homoserine + NADP+ <=> L-Aspartate 4-semialdehyde + NADPH + H+ (R01775, EC 1.1.1.3). Catalysed by homoserine dehydrogenase: AB3G38_07050; bifunctional aspartokinase / homoserine dehydrogenase 1: thrA.
4. L-Homoserine => O-Succinyl-L-homoserine. Succinyl-CoA + L-Homoserine <=> CoA + O-Succinyl-L-homoserine (R01777, EC 2.3.1.46). Catalysed by homoserine O-acetyltransferase/O-succinyltransferase: metX (AB3G38_03715).
5. O-Succinyl-L-homoserine => L-Cystathionine. Reaction R03260.
6. From the product of step 3: L-Homoserine => O-Phospho-L-homoserine. Reaction R01771.
7. O-Phospho-L-homoserine => L-Cystathionine. Reaction R13363.
8. L-Cystathionine => L-Homocysteine. Reaction R01286.
9. L-Homocysteine => L-Methionine. 5-Methyltetrahydrofolate + L-Homocysteine <=> Tetrahydrofolate + L-Methionine (R00946, EC 2.1.1.13). Catalysed by 5-methyltetrahydrofolate--homocysteine methyltransferase: metH (AB3G38_14685). Alternatively: 5-Methyltetrahydropteroyltri-L-glutamate + L-Homocysteine <=> Tetrahydropteroyltri-L-glutamate + L-Methionine (R04405, EC 2.1.1.14). Catalysed by 5-methyltetrahydropteroyltriglutamate--homocysteine methyltransferase: metE (AB3G38_02285).

Reaction sequence 9 (genes listed for only part of it):
1. L-Glutamate => N-Acetyl-L-glutamate. Reaction R00259.
2. N-Acetyl-L-glutamate => N-Acetyl-L-glutamate 5-phosphate. ATP + N-Acetyl-L-glutamate <=> ADP + N-Acetyl-L-glutamate 5-phosphate (R02649, EC 2.7.2.8). Catalysed by acetylglutamate kinase: argB (AB3G38_16345).
3. N-Acetyl-L-glutamate 5-phosphate => N-Acetyl-L-glutamate 5-semialdehyde. N-Acetyl-L-glutamate 5-semialdehyde + Orthophosphate + NADP+ <=> N-Acetyl-L-glutamate 5-phosphate + NADPH + H+ (R03443, EC 1.2.1.38). Catalysed by N-acetyl-gamma-glutamyl-phosphate reductase: argC (AB3G38_16365).
4. N-Acetyl-L-glutamate 5-semialdehyde => N-Acetylornithine. Reaction R02283.
5. N-Acetylornithine + Carbamoyl phosphate => N-Acetyl-L-citrulline. Reaction R07245.
6. N-Acetyl-L-citrulline => L-Citrulline. N-Acetyl-L-citrulline + H2O <=> Acetate + L-Citrulline (R09107, EC 3.5.1.16). Catalysed by acetylornithine deacetylase: AB3G38_13155.
7. L-Citrulline + L-Aspartate => N-(L-Arginino)succinate. ATP + L-Citrulline + L-Aspartate <=> AMP + Diphosphate + N-(L-Arginino)succinate (R01954, EC 6.3.4.5). Catalysed by argininosuccinate synthase: argG (AB3G38_16370).
8. N-(L-Arginino)succinate => L-Arginine + Fumarate. N-(L-Arginino)succinate <=> Fumarate + L-Arginine (R01086, EC 4.3.2.1). Catalysed by argininosuccinate lyase: argH (AB3G38_16330).

Reaction sequence 10 (genes listed for only part of it):
1. Pyruvate => (R)-2-Methylmalate. Reaction R07399.
2. (R)-2-Methylmalate => 2-Methylmaleate. (R)-2-Methylmalate <=> 2-Methylmaleate + H2O (R03896, EC 4.2.1.35). Catalysed by 3-isopropylmalate/(R)-2-methylmalate dehydratase large subunit: leuC (AB3G38_12785); 3-isopropylmalate/(R)-2-methylmalate dehydratase small subunit: leuD (AB3G38_12790).
3. 2-Methylmaleate => D-erythro-3-Methylmalate. 2-Methylmaleate + H2O <=> D-erythro-3-Methylmalate (R03898, EC 4.2.1.35). Catalysed by 3-isopropylmalate/(R)-2-methylmalate dehydratase large subunit: leuC; 3-isopropylmalate/(R)-2-methylmalate dehydratase small subunit: leuD.
4. D-erythro-3-Methylmalate => 2-Oxobutanoate. 2-Oxobutanoate + CO2 + NADH + H+ <=> D-erythro-3-Methylmalate + NAD+ (R00994, EC 1.1.1.85). Catalysed by 3-isopropylmalate dehydrogenase: leuB (AB3G38_12800).

Reaction sequence 11 (genes listed for only part of it):
1. 3-Phospho-D-glycerate <=> 3-Phosphonooxypyruvate. 3-Phospho-D-glycerate + NAD+ <=> 3-Phosphonooxypyruvate + NADH + H+ (R01513, EC 1.1.1.95). Catalysed by D-3-phosphoglycerate dehydrogenase / 2-oxoglutarate reductase: AB3G38_18195.
2. 3-Phosphonooxypyruvate <=> O-Phospho-L-serine. O-Phospho-L-serine + 2-Oxoglutarate <=> 3-Phosphonooxypyruvate + L-Glutamate (R04173, EC 2.6.1.52). Catalysed by phosphoserine aminotransferase: serC (AB3G38_03610), serC (AB3G38_13170).
3. O-Phospho-L-serine => L-Serine. Reaction R00582.

Further reactions:
  2-Dehydro-3-deoxy-D-arabino-heptonate 7-phosphate => 3-Dehydroquinate. 2-Dehydro-3-deoxy-D-arabino-heptonate 7-phosphate <=> 3-Dehydroquinate + Orthophosphate (R03083, EC 4.2.3.4). Catalysed by 3-dehydroquinate synthase: aroB (AB3G38_22890).
  3-Dehydroquinate => 3-Dehydroshikimate. 3-Dehydroquinate <=> 3-Dehydroshikimate + H2O (R03084, EC 4.2.1.10). Catalysed by 3-dehydroquinate dehydratase II: aroQ (AB3G38_05135).
  Shikimate 3-phosphate => 5-O-(1-Carboxyvinyl)-3-phosphoshikimate. Phosphoenolpyruvate + Shikimate 3-phosphate <=> Orthophosphate + 5-O-(1-Carboxyvinyl)-3-phosphoshikimate (R03460, EC 2.5.1.19). Catalysed by 3-phosphoshikimate 1-carboxyvinyltransferase: aroA (AB3G38_22870).
  5-O-(1-Carboxyvinyl)-3-phosphoshikimate => Chorismate. 5-O-(1-Carboxyvinyl)-3-phosphoshikimate <=> Chorismate + Orthophosphate (R01714, EC 4.2.3.5). Catalysed by chorismate synthase: aroC (AB3G38_22865).
  L-Threonine => 2-Oxobutanoate. L-Threonine <=> 2-Oxobutanoate + Ammonia (R00996, EC 4.3.1.19). Catalysed by threonine dehydratase: ilvA (AB3G38_12810).
  L-Methionine => S-Adenosyl-L-methionine. Orthophosphate + Diphosphate + S-Adenosyl-L-methionine <=> ATP + L-Methionine + H2O (R00177, EC 2.5.1.6). Catalysed by S-adenosylmethionine synthetase: metK (AB3G38_15695).
  L-Cystathionine => L-Cysteine. L-Cystathionine + H2O <=> L-Cysteine + Ammonia + 2-Oxobutanoate (R01001, EC 4.4.1.1). Catalysed by cystathionine gamma-lyase: AB3G38_10505.
  1-(2-Carboxyphenylamino)-1-deoxy-D-ribulose 5-phosphate => Indoleglycerol phosphate. 1-(2-Carboxyphenylamino)-1-deoxy-D-ribulose 5-phosphate <=> Indoleglycerol phosphate + CO2 + H2O (R03508, EC 4.1.1.48). Catalysed by indole-3-glycerol phosphate synthase: trpC (AB3G38_16060).
  Indoleglycerol phosphate => L-Tryptophan. L-Serine + Indoleglycerol phosphate <=> L-Tryptophan + D-Glyceraldehyde 3-phosphate + H2O (R02722, EC 4.2.1.20). Catalysed by tryptophan synthase alpha chain: trpA (AB3G38_10895).
  N-Acetylornithine => L-Ornithine. N-Acetylornithine + H2O <=> Acetate + L-Ornithine (R00669, EC 3.5.1.16). Catalysed by acetylornithine deacetylase: AB3G38_13155.
  L-Arginine => L-Ornithine + Urea. L-Arginine + H2O <=> L-Ornithine + Urea (R00551, EC 3.5.3.1). Catalysed by arginase: rocF (AB3G38_00695).
  O-Phospho-L-homoserine => L-Threonine. O-Phospho-L-homoserine + H2O <=> L-Threonine + Orthophosphate (R01466, EC 4.2.3.1). Catalysed by threonine synthase: thrC (AB3G38_14700).
  Chorismate <=> Prephenate (R01715, EC 5.4.99.5). Catalysed by chorismate mutase: AB3G38_22875.
  Phenylpyruvate => L-Phenylalanine. L-Phenylalanine + 2-Oxoglutarate <=> Phenylpyruvate + L-Glutamate (R00694, EC 2.6.1.1, 2.6.1.9). Catalysed by aspartate aminotransferase: AB3G38_16325; histidinol-phosphate aminotransferase: hisC.
  3-(4-Hydroxyphenyl)pyruvate => L-Tyrosine. L-Tyrosine + 2-Oxoglutarate <=> 3-(4-Hydroxyphenyl)pyruvate + L-Glutamate (R00734, EC 2.6.1.1, 2.6.1.9). Catalysed by aspartate aminotransferase: AB3G38_16325; histidinol-phosphate aminotransferase: hisC.
  Oxaloacetate + Acetyl-CoA => Citrate. Citrate + CoA <=> Acetyl-CoA + H2O + Oxaloacetate (R00351, EC 2.3.3.1). Catalysed by citrate synthase: AB3G38_05725.
  L-Serine => O-Acetyl-L-serine. L-Serine + Acetyl-CoA <=> O-Acetyl-L-serine + CoA (R00586, EC 2.3.1.30). Catalysed by serine O-acetyltransferase: epsC (AB3G38_00060).
  L-Aspartate 4-semialdehyde => L-2,4-Diaminobutanoate. L-Glutamate + L-Aspartate 4-semialdehyde <=> 2-Oxoglutarate + L-2,4-Diaminobutanoate (R06977, EC 2.6.1.76). Catalysed by diaminobutyrate-2-oxoglutarate transaminase: ectB (AB3G38_01185).
  alpha-Isopropylmalate => (2R,3S)-3-Isopropylmalate. (2R,3S)-3-Isopropylmalate <=> alpha-Isopropylmalate (R10170, EC 4.2.1.33). Catalysed by 3-isopropylmalate/(R)-2-methylmalate dehydratase large subunit: leuC; 3-isopropylmalate/(R)-2-methylmalate dehydratase small subunit: leuD.
  (2R,3S)-3-Isopropylmalate => 4-Methyl-2-oxopentanoate. (2R,3S)-3-Isopropylmalate + NAD+ <=> 4-Methyl-2-oxopentanoate + CO2 + NADH + H+ (R10052, EC 1.1.1.85). Catalysed by 3-isopropylmalate dehydrogenase: leuB.
  L-Aspartate <=> Oxaloacetate. L-Aspartate + 2-Oxoglutarate <=> Oxaloacetate + L-Glutamate (R00355, EC 2.6.1.1). Catalysed by aspartate aminotransferase: AB3G38_16325.
  L-Aspartate => L-Asparagine. ATP + L-Aspartate + L-Glutamine + H2O <=> AMP + Diphosphate + L-Asparagine + L-Glutamate (R00578, EC 6.3.5.4). Catalysed by asparagine synthase (glutamine-hydrolysing): asnB (AB3G38_15860), asnB (AB3G38_18860).
  L-Glutamate => L-Glutamine. ATP + L-Glutamate + Ammonia <=> ADP + Orthophosphate + L-Glutamine (R00253, EC 6.3.1.2). Catalysed by glutamine synthetase: AB3G38_10685.
  L-Glutamine => L-Glutamate. 2 L-Glutamate + NADP+ <=> L-Glutamine + 2-Oxoglutarate + NADPH + H+ (R00114, EC 1.4.1.13). Catalysed by glutamate synthase (NADPH) large chain: gltB (AB3G38_04975).
  Glycine <=> L-Serine. 5,10-Methylenetetrahydrofolate + Glycine + H2O <=> Tetrahydrofolate + L-Serine (R00945, EC 2.1.2.1). Catalysed by glycine hydroxymethyltransferase: glyA (AB3G38_14965).
  L-Serine => Pyruvate. L-Serine <=> Pyruvate + Ammonia (R00220, EC 4.3.1.19). Catalysed by threonine dehydratase: ilvA.
  (S)-1-Pyrroline-5-carboxylate => L-Proline. L-Proline + NAD+ <=> (S)-1-Pyrroline-5-carboxylate + NADH + H+ (R01248, EC 1.5.1.2). Catalysed by pyrroline-5-carboxylate reductase: proC.
  O-Acetyl-L-serine => S-Sulfo-L-cysteine. O-Acetyl-L-serine + Thiosulfate <=> S-Sulfo-L-cysteine + Acetate (R03132, EC 2.5.1.144). Catalysed by S-sulfo-L-cysteine synthase (O-acetyl-L-serine-dependent): cysM (AB3G38_00065).
  L-Histidinol => L-Histidine. L-Histidinol + 2 NAD+ + H2O <=> L-Histidine + 2 NADH + 2 H+ (R01158, EC 1.1.1.23). Catalysed by histidinol dehydrogenase: hisD.

The pathway described above: Biosynthesis of amino acids - Pedobacter sp. WC2423
KEGG pathway pedo01230
Class: Pathway map

This map presents a modular architecture of the biosynthesis pathways of twenty amino acids, which may be viewed as consisting of the core part and its extensions. The core part is the KEGG module for conversion of three-carbon compounds from glyceraldehyde-3P to pyruvate, together with the pathways around serine and glycine. This KEGG module is the most conserved one in the KEGG MODULE database and is found in almost all the completely sequenced genomes. The extensions are the pathways containing the reaction modules RM001, RM033, RM032, and RM002 for biosynthesis of branched-chain amino acids (left) and basic amino acids (bottom), and the pathways for biosynthesis of histidine and aromatic amino acids (top right). It is interesting to note that the so-called essential amino acids that cannot be synthesized in human and other organisms generally appear in these extensions. Furthermore, the bottom extension of basic amino acids appears to be most divergent containing multiple pathways for lysine biosynthesis and multiple gene sets for arginine biosynthesis.

Modules complete in this genome:
  Valine/isoleucine biosynthesis, pyruvate => valine / 2-oxobutanoate => isoleucine (M00019)
  Cysteine biosynthesis, serine => cysteine (M00021)
  Tryptophan biosynthesis, chorismate => tryptophan (M00023)
  Histidine biosynthesis, PRPP => histidine (M00026)
  Formaldehyde assimilation, ribulose monophosphate pathway (M00345)
  Citrate cycle, first carbon oxidation, oxaloacetate => 2-oxoglutarate (M00010)
  Glycolysis, core module involving three-carbon compounds (M00002)
  Pentose phosphate pathway, non-oxidative phase, fructose-6P => ribose-5P (M00007)
  Proline biosynthesis, glutamate => proline (M00015)
  Isoleucine biosynthesis, threonine => 2-oxobutanoate => isoleucine (M00570)
  Pentose phosphate pathway, archaea, fructose-6P => ribose-5P (M00580)
  Leucine biosynthesis, 2-oxoisovalerate => 2-oxoisocaproate (M00432)
